Metabolic pathways - Clostridium innocuum (part 1 of 5)
KEGG pathway ciu01100
Organism: Clostridium innocuum (Prokaryotes > Bacteria > Clostridia > Clostridium)
Derived from the reference map by orthology, which does not show that the pathway is active here.
Class: Pathway map

Fatty acid biosynthesis, elongation (module M00083, complete in this genome)
1) Acetyl-[acyl-carrier protein] + Malonyl-[acyl-carrier protein] <=> Acetoacetyl-[acp]. Acetyl-[acyl-carrier protein] + Malonyl-[acyl-carrier protein] <=> Acetoacetyl-[acp] + CO2 + Acyl-carrier protein (R04355, EC 2.3.1.179). Catalysed by 3-oxoacyl-[acyl-carrier-protein] synthase II: fabF (G4D55_14260).
2) Acetoacetyl-[acp] <=> (3R)-3-Hydroxybutanoyl-[acyl-carrier protein]. (3R)-3-Hydroxybutanoyl-[acyl-carrier protein] + NADP+ <=> Acetoacetyl-[acp] + NADPH + H+ (R04533, EC 1.1.1.100). Catalysed by 3-oxoacyl-[acyl-carrier protein] reductase: fabG (G4D55_14265).
3) (3R)-3-Hydroxybutanoyl-[acyl-carrier protein] <=> But-2-enoyl-[acyl-carrier protein]. (3R)-3-Hydroxybutanoyl-[acyl-carrier protein] <=> But-2-enoyl-[acyl-carrier protein] + H2O (R04428, EC 4.2.1.59). Catalysed by 3-hydroxyacyl-[acyl-carrier-protein] dehydratase: fabZ (G4D55_14255).
4) But-2-enoyl-[acyl-carrier protein] <=> Butyryl-[acp]. Butyryl-[acp] + NAD+ <=> But-2-enoyl-[acyl-carrier protein] + NADH + H+ (R04429, EC 1.3.1.9). Catalysed by enoyl-[acyl-carrier protein] reductase II: G4D55_14280.
5) Butyryl-[acp] + Malonyl-[acyl-carrier protein] <=> 3-Oxohexanoyl-[acp]. Butyryl-[acp] + Malonyl-[acyl-carrier protein] <=> 3-Oxohexanoyl-[acp] + CO2 + Acyl-carrier protein (R04952, EC 2.3.1.179). Catalysed by 3-oxoacyl-[acyl-carrier-protein] synthase II: fabF.
6) 3-Oxohexanoyl-[acp] <=> (3R)-3-Hydroxyhexanoyl-[acyl-carrier protein]. (3R)-3-Hydroxyhexanoyl-[acyl-carrier protein] + NADP+ <=> 3-Oxohexanoyl-[acp] + NADPH + H+ (R04953, EC 1.1.1.100). Catalysed by 3-oxoacyl-[acyl-carrier protein] reductase: fabG.
7) (3R)-3-Hydroxyhexanoyl-[acyl-carrier protein] <=> trans-Hex-2-enoyl-[acp]. (3R)-3-Hydroxyhexanoyl-[acyl-carrier protein] <=> trans-Hex-2-enoyl-[acp] + H2O (R04954, EC 4.2.1.59). Catalysed by 3-hydroxyacyl-[acyl-carrier-protein] dehydratase: fabZ.
8) trans-Hex-2-enoyl-[acp] <=> Hexanoyl-[acp]. Hexanoyl-[acp] + NAD+ <=> trans-Hex-2-enoyl-[acp] + NADH + H+ (R04955, EC 1.3.1.9). Catalysed by enoyl-[acyl-carrier protein] reductase II: G4D55_14280.
9) Hexanoyl-[acp] + Malonyl-[acyl-carrier protein] <=> 3-Oxooctanoyl-[acp]. Hexanoyl-[acp] + Malonyl-[acyl-carrier protein] <=> 3-Oxooctanoyl-[acp] + CO2 + Acyl-carrier protein (R04957, EC 2.3.1.179). Catalysed by 3-oxoacyl-[acyl-carrier-protein] synthase II: fabF.
10) 3-Oxooctanoyl-[acp] <=> (3R)-3-Hydroxyoctanoyl-[acyl-carrier protein]. (3R)-3-Hydroxyoctanoyl-[acyl-carrier protein] + NADP+ <=> 3-Oxooctanoyl-[acp] + NADPH + H+ (R04536, EC 1.1.1.100). Catalysed by 3-oxoacyl-[acyl-carrier protein] reductase: fabG.
11) (3R)-3-Hydroxyoctanoyl-[acyl-carrier protein] <=> trans-Oct-2-enoyl-[acp]. (3R)-3-Hydroxyoctanoyl-[acyl-carrier protein] <=> trans-Oct-2-enoyl-[acp] + H2O (R04537, EC 4.2.1.59). Catalysed by 3-hydroxyacyl-[acyl-carrier-protein] dehydratase: fabZ.
12) trans-Oct-2-enoyl-[acp] <=> Octanoyl-[acp]. Octanoyl-[acp] + NAD+ <=> trans-Oct-2-enoyl-[acp] + NADH + H+ (R04958, EC 1.3.1.9). Catalysed by enoyl-[acyl-carrier protein] reductase II: G4D55_14280.
13) Octanoyl-[acp] + Malonyl-[acyl-carrier protein] <=> 3-Oxodecanoyl-[acp]. Octanoyl-[acp] + Malonyl-[acyl-carrier protein] <=> 3-Oxodecanoyl-[acp] + CO2 + Acyl-carrier protein (R04960, EC 2.3.1.179). Catalysed by 3-oxoacyl-[acyl-carrier-protein] synthase II: fabF.
14) 3-Oxodecanoyl-[acp] <=> (3R)-3-Hydroxydecanoyl-[acyl-carrier protein]. (3R)-3-Hydroxydecanoyl-[acyl-carrier protein] + NADP+ <=> 3-Oxodecanoyl-[acp] + NADPH (R04534, EC 1.1.1.100). Catalysed by 3-oxoacyl-[acyl-carrier protein] reductase: fabG.
15) (3R)-3-Hydroxydecanoyl-[acyl-carrier protein] <=> trans-Dec-2-enoyl-[acp]. (3R)-3-Hydroxydecanoyl-[acyl-carrier protein] <=> trans-Dec-2-enoyl-[acp] + H2O (R04535, EC 4.2.1.59). Catalysed by 3-hydroxyacyl-[acyl-carrier-protein] dehydratase: fabZ.
16) trans-Dec-2-enoyl-[acp] <=> Decanoyl-[acp]. Decanoyl-[acp] + NAD+ <=> trans-Dec-2-enoyl-[acp] + NADH + H+ (R04961, EC 1.3.1.9). Catalysed by enoyl-[acyl-carrier protein] reductase II: G4D55_14280.
17) Decanoyl-[acp] + Malonyl-[acyl-carrier protein] <=> 3-Oxododecanoyl-[acp]. Decanoyl-[acp] + Malonyl-[acyl-carrier protein] <=> 3-Oxododecanoyl-[acp] + CO2 + Acyl-carrier protein (R04963, EC 2.3.1.179). Catalysed by 3-oxoacyl-[acyl-carrier-protein] synthase II: fabF.
18) 3-Oxododecanoyl-[acp] <=> (3R)-3-Hydroxydodecanoyl-[acyl-carrier protein]. (3R)-3-Hydroxydodecanoyl-[acyl-carrier protein] + NADP+ <=> 3-Oxododecanoyl-[acp] + NADPH + H+ (R04964, EC 1.1.1.100). Catalysed by 3-oxoacyl-[acyl-carrier protein] reductase: fabG.
19) (3R)-3-Hydroxydodecanoyl-[acyl-carrier protein] <=> trans-Dodec-2-enoyl-[acp]. (3R)-3-Hydroxydodecanoyl-[acyl-carrier protein] <=> trans-Dodec-2-enoyl-[acp] + H2O (R04965, EC 4.2.1.59). Catalysed by 3-hydroxyacyl-[acyl-carrier-protein] dehydratase: fabZ.
20) trans-Dodec-2-enoyl-[acp] <=> Dodecanoyl-[acyl-carrier protein]. Dodecanoyl-[acyl-carrier protein] + NAD+ <=> trans-Dodec-2-enoyl-[acp] + NADH + H+ (R04724, EC 1.3.1.9). Catalysed by enoyl-[acyl-carrier protein] reductase II: G4D55_14280.
21) Dodecanoyl-[acyl-carrier protein] + Malonyl-[acyl-carrier protein] <=> 3-Oxotetradecanoyl-[acp]. Dodecanoyl-[acyl-carrier protein] + Malonyl-[acyl-carrier protein] <=> 3-Oxotetradecanoyl-[acp] + CO2 + Acyl-carrier protein (R04726, EC 2.3.1.179). Catalysed by 3-oxoacyl-[acyl-carrier-protein] synthase II: fabF.
22) 3-Oxotetradecanoyl-[acp] <=> (3R)-3-Hydroxytetradecanoyl-[acyl-carrier protein]. (3R)-3-Hydroxytetradecanoyl-[acyl-carrier protein] + NADP+ <=> 3-Oxotetradecanoyl-[acp] + NADPH + H+ (R04566, EC 1.1.1.100). Catalysed by 3-oxoacyl-[acyl-carrier protein] reductase: fabG.
23) (3R)-3-Hydroxytetradecanoyl-[acyl-carrier protein] <=> trans-Tetradec-2-enoyl-[acp]. (3R)-3-Hydroxytetradecanoyl-[acyl-carrier protein] <=> trans-Tetradec-2-enoyl-[acp] + H2O (R04568, EC 4.2.1.59). Catalysed by 3-hydroxyacyl-[acyl-carrier-protein] dehydratase: fabZ.
24) trans-Tetradec-2-enoyl-[acp] <=> Tetradecanoyl-[acp]. Tetradecanoyl-[acp] + NAD+ <=> trans-Tetradec-2-enoyl-[acp] + NADH + H+ (R04966, EC 1.3.1.9). Catalysed by enoyl-[acyl-carrier protein] reductase II: G4D55_14280.
25) Tetradecanoyl-[acp] + Malonyl-[acyl-carrier protein] <=> 3-Oxohexadecanoyl-[acp]. Tetradecanoyl-[acp] + Malonyl-[acyl-carrier protein] <=> 3-Oxohexadecanoyl-[acp] + CO2 + Acyl-carrier protein (R04968, EC 2.3.1.179). Catalysed by 3-oxoacyl-[acyl-carrier-protein] synthase II: fabF.
26) 3-Oxohexadecanoyl-[acp] <=> (3R)-3-Hydroxypalmitoyl-[acyl-carrier protein]. (3R)-3-Hydroxypalmitoyl-[acyl-carrier protein] + NADP+ <=> 3-Oxohexadecanoyl-[acp] + NADPH + H+ (R04543, EC 1.1.1.100). Catalysed by 3-oxoacyl-[acyl-carrier protein] reductase: fabG.
27) (3R)-3-Hydroxypalmitoyl-[acyl-carrier protein] <=> trans-Hexadec-2-enoyl-[acp]. (3R)-3-Hydroxypalmitoyl-[acyl-carrier protein] <=> trans-Hexadec-2-enoyl-[acp] + H2O (R04544, EC 4.2.1.59). Catalysed by 3-hydroxyacyl-[acyl-carrier-protein] dehydratase: fabZ.
28) trans-Hexadec-2-enoyl-[acp] <=> Hexadecanoyl-[acp]. Hexadecanoyl-[acp] + NAD+ <=> trans-Hexadec-2-enoyl-[acp] + NADH + H+ (R04969, EC 1.3.1.9). Catalysed by enoyl-[acyl-carrier protein] reductase II: G4D55_14280.

Pentose phosphate pathway (Pentose phosphate cycle) (module M00004, complete in this genome)
1) beta-D-Glucose 6-phosphate <=> D-Glucono-1,5-lactone 6-phosphate. beta-D-Glucose 6-phosphate + NADP+ <=> D-Glucono-1,5-lactone 6-phosphate + NADPH + H+ (R02736, EC 1.1.1.363, 1.1.1.49). Catalysed by glucose-6-phosphate 1-dehydrogenase: zwf (G4D55_14525). Alternatively: beta-D-Glucose 6-phosphate + NAD+ <=> D-Glucono-1,5-lactone 6-phosphate + NADH + H+ (R10907, EC 1.1.1.363). Catalysed by glucose-6-phosphate 1-dehydrogenase: zwf.
2) D-Glucono-1,5-lactone 6-phosphate <=> 6-Phospho-D-gluconate. D-Glucono-1,5-lactone 6-phosphate + H2O <=> 6-Phospho-D-gluconate (R02035, EC 3.1.1.31). Catalysed by 6-phosphogluconolactonase: G4D55_14535.
3) 6-Phospho-D-gluconate <=> D-Ribulose 5-phosphate. 6-Phospho-D-gluconate + NADP+ <=> D-Ribulose 5-phosphate + CO2 + NADPH + H+ (R01528, EC 1.1.1.44). Catalysed by 6-phosphogluconate dehydrogenase: gndA (G4D55_14530), gndA (G4D55_18925), gnd (G4D55_19075). Alternatively: 6-Phospho-D-gluconate + NAD+ <=> D-Ribulose 5-phosphate + CO2 + NADH + H+ (R10221, EC 1.1.1.343). Catalysed by 6-phosphogluconate dehydrogenase: gndA, gnd.
4) D-Ribulose 5-phosphate <=> D-Xylulose 5-phosphate (R01529, EC 5.1.3.1). Catalysed by ribulose-phosphate 3-epimerase: G4D55_03200, G4D55_03205, rpe (G4D55_07715), G4D55_19145, G4D55_20690.
5) From the product of step 3: D-Ribulose 5-phosphate <=> D-Ribose 5-phosphate. D-Ribose 5-phosphate <=> D-Ribulose 5-phosphate (R01056, EC 5.3.1.6). Catalysed by ribose 5-phosphate isomerase A: rpiA (G4D55_14520), rpiA (G4D55_16320); ribose 5-phosphate isomerase B: rpiB (G4D55_01120), G4D55_15905.
6) D-Ribose 5-phosphate + D-Xylulose 5-phosphate <=> Sedoheptulose 7-phosphate + D-Glyceraldehyde 3-phosphate. Sedoheptulose 7-phosphate + D-Glyceraldehyde 3-phosphate <=> D-Ribose 5-phosphate + D-Xylulose 5-phosphate (R01641, EC 2.2.1.1). Catalysed by transketolase: G4D55_01460, G4D55_01465, G4D55_04145, G4D55_04150, G4D55_06580, G4D55_06585, G4D55_20110, G4D55_20115.
7) Sedoheptulose 7-phosphate + D-Glyceraldehyde 3-phosphate <=> D-Erythrose 4-phosphate + D-Fructose 6-phosphate (R08575, EC 2.2.1.2). Catalysed by transaldolase: G4D55_01755, G4D55_04770.
8) D-Erythrose 4-phosphate + D-Xylulose 5-phosphate <=> D-Fructose 6-phosphate + D-Glyceraldehyde 3-phosphate. D-Fructose 6-phosphate + D-Glyceraldehyde 3-phosphate <=> D-Erythrose 4-phosphate + D-Xylulose 5-phosphate (R01067, EC 2.2.1.1). Catalysed by transketolase: G4D55_01460, G4D55_01465, G4D55_04145, G4D55_04150, G4D55_06580, G4D55_06585, G4D55_20110, G4D55_20115.
9) D-Fructose 6-phosphate <=> alpha-D-Glucose 6-phosphate. alpha-D-Glucose 6-phosphate <=> D-Fructose 6-phosphate (R13199, EC 5.3.1.9). Catalysed by glucose-6-phosphate isomerase: G4D55_07900; glucose-6-phosphate isomerase, archaeal: G4D55_16660, G4D55_16665, G4D55_19850, G4D55_20100.
10) alpha-D-Glucose 6-phosphate <=> beta-D-Glucose 6-phosphate (R02739, EC 5.3.1.9). Catalysed by glucose-6-phosphate isomerase: G4D55_07900; glucose-6-phosphate isomerase, archaeal: G4D55_16660, G4D55_16665, G4D55_19850, G4D55_20100.

Valine/isoleucine biosynthesis, pyruvate => valine / 2-oxobutanoate => isoleucine (module M00019, complete in this genome)
1) Pyruvate <=> (S)-2-Acetolactate. (S)-2-Acetolactate + CO2 <=> 2 Pyruvate (R00226, EC 2.2.1.6). Catalysed by acetolactate synthase I/II/III large subunit: ilvB (G4D55_09050), ilvB (G4D55_19670); acetolactate synthase I/III small subunit: ilvN (G4D55_09055), ilvN (G4D55_19665).
2) (S)-2-Acetolactate <=> 3-Hydroxy-3-methyl-2-oxobutanoic acid (R05071, EC 1.1.1.86). Catalysed by ketol-acid reductoisomerase: ilvC (G4D55_09060).
3) 3-Hydroxy-3-methyl-2-oxobutanoic acid => (R)-2,3-Dihydroxy-3-methylbutanoate. (R)-2,3-Dihydroxy-3-methylbutanoate + NADP+ <=> 3-Hydroxy-3-methyl-2-oxobutanoic acid + NADPH + H+ (R04440, EC 1.1.1.86). Catalysed by ketol-acid reductoisomerase: ilvC.
  Alternative to steps 2-3: (S)-2-Acetolactate => (R)-2,3-Dihydroxy-3-methylbutanoate. (R)-2,3-Dihydroxy-3-methylbutanoate + NADP+ <=> (S)-2-Acetolactate + NADPH + H+ (R04439, EC 1.1.1.86). Catalysed by ketol-acid reductoisomerase: ilvC.
4) (R)-2,3-Dihydroxy-3-methylbutanoate <=> 3-Methyl-2-oxobutanoic acid. (R)-2,3-Dihydroxy-3-methylbutanoate <=> 3-Methyl-2-oxobutanoic acid + H2O (R04441, EC 4.2.1.9). Catalysed by dihydroxy-acid dehydratase: ilvD (G4D55_09065).
5) 3-Methyl-2-oxobutanoic acid <=> L-Valine. L-Valine + 2-Oxoglutarate <=> 3-Methyl-2-oxobutanoic acid + L-Glutamate (R01214, EC 2.6.1.42). Catalysed by branched-chain amino acid aminotransferase: G4D55_08370.
6) New starting compound: 2-Oxobutanoate <=> (S)-2-Aceto-2-hydroxybutanoate. Pyruvate + 2-Oxobutanoate <=> (S)-2-Aceto-2-hydroxybutanoate + CO2 (R08648, EC 2.2.1.6). Catalysed by acetolactate synthase I/II/III large subunit: ilvB; acetolactate synthase I/III small subunit: ilvN.
7) (S)-2-Aceto-2-hydroxybutanoate <=> (R)-3-Hydroxy-3-methyl-2-oxopentanoate (R05069, EC 1.1.1.86). Catalysed by ketol-acid reductoisomerase: ilvC.
8) (R)-3-Hydroxy-3-methyl-2-oxopentanoate => (R)-2,3-Dihydroxy-3-methylpentanoate. (R)-2,3-Dihydroxy-3-methylpentanoate + NADP+ <=> (R)-3-Hydroxy-3-methyl-2-oxopentanoate + NADPH + H+ (R05068, EC 1.1.1.86). Catalysed by ketol-acid reductoisomerase: ilvC.
9) (R)-2,3-Dihydroxy-3-methylpentanoate <=> (S)-3-Methyl-2-oxopentanoic acid. (R)-2,3-Dihydroxy-3-methylpentanoate <=> (S)-3-Methyl-2-oxopentanoic acid + H2O (R05070, EC 4.2.1.9). Catalysed by dihydroxy-acid dehydratase: ilvD.
10) (S)-3-Methyl-2-oxopentanoic acid <=> L-Isoleucine. L-Isoleucine + 2-Oxoglutarate <=> (S)-3-Methyl-2-oxopentanoic acid + L-Glutamate (R02199, EC 2.6.1.42). Catalysed by branched-chain amino acid aminotransferase: G4D55_08370.

Histidine biosynthesis, PRPP => histidine (module M00026, complete in this genome)
1) 5-Phospho-alpha-D-ribose 1-diphosphate <=> 1-(5-Phospho-D-ribosyl)-ATP. 1-(5-Phospho-D-ribosyl)-ATP + Diphosphate <=> ATP + 5-Phospho-alpha-D-ribose 1-diphosphate (R01071, EC 2.4.2.17). Catalysed by ATP phosphoribosyltransferase: G4D55_05750; ATP phosphoribosyltransferase regulatory subunit: hisZ (G4D55_05745).
2) 1-(5-Phospho-D-ribosyl)-ATP <=> Phosphoribosyl-AMP. 1-(5-Phospho-D-ribosyl)-ATP + H2O <=> Phosphoribosyl-AMP + Diphosphate (R04035, EC 3.6.1.31). Catalysed by phosphoribosyl-ATP pyrophosphohydrolase: hisE (G4D55_05790).
3) Phosphoribosyl-AMP <=> 5-(5-Phospho-D-ribosylaminoformimino)-1-(5-phosphoribosyl)-imidazole-4-carboxamide. Phosphoribosyl-AMP + H2O <=> 5-(5-Phospho-D-ribosylaminoformimino)-1-(5-phosphoribosyl)-imidazole-4-carboxamide (R04037, EC 3.5.4.19). Catalysed by phosphoribosyl-AMP cyclohydrolase: hisI (G4D55_05785).
4) 5-(5-Phospho-D-ribosylaminoformimino)-1-(5-phosphoribosyl)-imidazole-4-carboxamide <=> N-(5'-Phospho-D-1'-ribulosylformimino)-5-amino-1-(5''-phospho-D-ribosyl)-4-imidazolecarboxamide (R04640, EC 5.3.1.16). Catalysed by phosphoribosylformimino-5-aminoimidazole carboxamide ribotide isomerase: hisA (G4D55_05775).
5) N-(5'-Phospho-D-1'-ribulosylformimino)-5-amino-1-(5''-phospho-D-ribosyl)-4-imidazolecarboxamide <=> D-erythro-1-(Imidazol-4-yl)glycerol 3-phosphate. N-(5'-Phospho-D-1'-ribulosylformimino)-5-amino-1-(5''-phospho-D-ribosyl)-4-imidazolecarboxamide + L-Glutamine <=> D-erythro-1-(Imidazol-4-yl)glycerol 3-phosphate + 1-(5'-Phosphoribosyl)-5-amino-4-imidazolecarboxamide + L-Glutamate (R04558, EC 4.3.2.10). Catalysed by imidazole glycerol-phosphate synthase subunit HisF: hisF (G4D55_05780); imidazole glycerol-phosphate synthase subunit HisH: hisH (G4D55_05770).
6) D-erythro-1-(Imidazol-4-yl)glycerol 3-phosphate <=> 3-(Imidazol-4-yl)-2-oxopropyl phosphate. D-erythro-1-(Imidazol-4-yl)glycerol 3-phosphate <=> 3-(Imidazol-4-yl)-2-oxopropyl phosphate + H2O (R03457, EC 4.2.1.19). Catalysed by imidazoleglycerol-phosphate dehydratase: hisB (G4D55_05765).
7) 3-(Imidazol-4-yl)-2-oxopropyl phosphate <=> L-Histidinol phosphate. L-Histidinol phosphate + 2-Oxoglutarate <=> 3-(Imidazol-4-yl)-2-oxopropyl phosphate + L-Glutamate (R03243, EC 2.6.1.9). Catalysed by histidinol-phosphate aminotransferase: hisC (G4D55_05760).
8) L-Histidinol phosphate <=> L-Histidinol. L-Histidinol phosphate + H2O <=> L-Histidinol + Orthophosphate (R03013, EC 3.1.3.15). Catalysed by histidinol-phosphatase (PHP family): G4D55_00575, G4D55_05210, G4D55_07345, G4D55_08660, G4D55_17475.
9) L-Histidinol <=> L-Histidinal. L-Histidinol + NAD+ <=> L-Histidinal + NADH + H+ (R03012, EC 1.1.1.23). Catalysed by histidinol dehydrogenase: hisD (G4D55_05755).
10) L-Histidinal <=> L-Histidine. L-Histidinal + H2O + NAD+ <=> L-Histidine + NADH + H+ (R01163, EC 1.1.1.23). Catalysed by histidinol dehydrogenase: hisD.

Glycolysis (Embden-Meyerhof pathway), glucose => pyruvate (module M00001, complete in this genome)
1) alpha-D-Glucose <=> alpha-D-Glucose 6-phosphate. ATP + alpha-D-Glucose <=> ADP + alpha-D-Glucose 6-phosphate (R01786, EC 2.7.1.2). Catalysed by glucokinase: G4D55_08815, G4D55_20345.
2) alpha-D-Glucose 6-phosphate <=> D-Fructose 6-phosphate. Reaction R13199 (G4D55_07900, G4D55_16660, G4D55_16665, G4D55_19850, G4D55_20100), as in step 9 of module M00004.
3) D-Fructose 6-phosphate <=> D-Fructose 1,6-bisphosphate. ATP + D-Fructose 6-phosphate <=> ADP + D-Fructose 1,6-bisphosphate (R00756, EC 2.7.1.11). Catalysed by 6-phosphofructokinase 1: pfkA (G4D55_08755); ATP-dependent phosphofructokinase / diphosphate-dependent phosphofructokinase: G4D55_05405.
4) D-Fructose 1,6-bisphosphate <=> Glycerone phosphate + D-Glyceraldehyde 3-phosphate (R01068, EC 4.1.2.13). Catalysed by fructose-bisphosphate aldolase, class I: G4D55_12005; fructose-bisphosphate aldolase, class II: fba (G4D55_01430), G4D55_03110, G4D55_03470, G4D55_03525, G4D55_04135, G4D55_08500, G4D55_14800, G4D55_15930, G4D55_19690, G4D55_20315, G4D55_20320, G4D55_20485, G4D55_20635.
5) Glycerone phosphate <=> D-Glyceraldehyde 3-phosphate. D-Glyceraldehyde 3-phosphate <=> Glycerone phosphate (R01015, EC 5.3.1.1). Catalysed by triosephosphate isomerase (TIM): G4D55_03255.
6) D-Glyceraldehyde 3-phosphate <=> 3-Phospho-D-glyceroyl phosphate. D-Glyceraldehyde 3-phosphate + Orthophosphate + NAD+ <=> 3-Phospho-D-glyceroyl phosphate + NADH + H+ (R01061, EC 1.2.1.12). Catalysed by glyceraldehyde 3-phosphate dehydrogenase (phosphorylating): gap (G4D55_18180).
7) 3-Phospho-D-glyceroyl phosphate <=> 3-Phospho-D-glycerate. ATP + 3-Phospho-D-glycerate <=> ADP + 3-Phospho-D-glyceroyl phosphate (R01512, EC 2.7.2.3). Catalysed by phosphoglycerate kinase: G4D55_03250.
8) 3-Phospho-D-glycerate <=> 2-Phospho-D-glycerate. 2-Phospho-D-glycerate <=> 3-Phospho-D-glycerate (R01518, EC 5.4.2.11, 5.4.2.12). Catalysed by 2,3-bisphosphoglycerate-dependent phosphoglycerate mutase: gpmA (G4D55_08080); 2,3-bisphosphoglycerate-independent phosphoglycerate mutase: G4D55_20365.
9) 2-Phospho-D-glycerate <=> Phosphoenolpyruvate. 2-Phospho-D-glycerate <=> Phosphoenolpyruvate + H2O (R00658, EC 4.2.1.11). Catalysed by enolase 1/2/3: eno (G4D55_18120).
10) Phosphoenolpyruvate <=> Pyruvate. ATP + Pyruvate <=> ADP + Phosphoenolpyruvate (R00200, EC 2.7.1.40). Catalysed by pyruvate kinase: pyk (G4D55_08760), G4D55_10530.

Lysine biosynthesis, DAP aminotransferase pathway, aspartate => lysine (module M00527, complete in this genome)
1) L-Aspartate <=> 4-Phospho-L-aspartate. ATP + L-Aspartate <=> ADP + 4-Phospho-L-aspartate (R00480, EC 2.7.2.4). Catalysed by aspartate kinase: G4D55_01865, G4D55_05310, G4D55_16140.
2) 4-Phospho-L-aspartate <=> L-Aspartate 4-semialdehyde. L-Aspartate 4-semialdehyde + Orthophosphate + NADP+ <=> 4-Phospho-L-aspartate + NADPH + H+ (R02291, EC 1.2.1.11). Catalysed by aspartate-semialdehyde dehydrogenase: G4D55_16145.
3) L-Aspartate 4-semialdehyde <=> (2S,4S)-4-Hydroxy-2,3,4,5-tetrahydrodipicolinate. L-Aspartate 4-semialdehyde + Pyruvate <=> (2S,4S)-4-Hydroxy-2,3,4,5-tetrahydrodipicolinate + H2O (R10147, EC 4.3.3.7). Catalysed by 4-hydroxy-tetrahydrodipicolinate synthase: dapA (G4D55_00900), G4D55_01855, dapA (G4D55_10390), dapA (G4D55_17230), dapA (G4D55_19955).
4) (2S,4S)-4-Hydroxy-2,3,4,5-tetrahydrodipicolinate <=> 2,3,4,5-Tetrahydrodipicolinate. 2,3,4,5-Tetrahydrodipicolinate + NAD+ + H2O <=> (2S,4S)-4-Hydroxy-2,3,4,5-tetrahydrodipicolinate + NADH + H+ (R04198, EC 1.17.1.8). Catalysed by 4-hydroxy-tetrahydrodipicolinate reductase: dapB (G4D55_01850). Alternatively: 2,3,4,5-Tetrahydrodipicolinate + NADP+ + H2O <=> (2S,4S)-4-Hydroxy-2,3,4,5-tetrahydrodipicolinate + NADPH + H+ (R04199, EC 1.17.1.8). Catalysed by 4-hydroxy-tetrahydrodipicolinate reductase: dapB.
5) 2,3,4,5-Tetrahydrodipicolinate <=> LL-2,6-Diaminoheptanedioate. LL-2,6-Diaminoheptanedioate + 2-Oxoglutarate <=> 2,3,4,5-Tetrahydrodipicolinate + L-Glutamate + H2O (R07613, EC 2.6.1.83). Catalysed by LL-diaminopimelate aminotransferase: G4D55_06075.
6) LL-2,6-Diaminoheptanedioate <=> meso-2,6-Diaminoheptanedioate (R02735, EC 5.1.1.7). Catalysed by diaminopimelate epimerase: G4D55_01860.
7) meso-2,6-Diaminoheptanedioate <=> L-Lysine. meso-2,6-Diaminoheptanedioate <=> L-Lysine + CO2 (R00451, EC 4.1.1.20). Catalysed by diaminopimelate decarboxylase: lysA (G4D55_01870).

Deoxyribonucleotide biosynthesis, ADP/GDP/CDP/UDP => dATP/dGTP/dCTP/dUTP (module M00053, complete in this genome)
1) ADP <=> dADP. dADP + Thioredoxin disulfide + H2O <=> Thioredoxin + ADP (R02017, EC 1.17.4.1). Catalysed by ribonucleoside-diphosphate reductase alpha chain: G4D55_14715; ribonucleoside-diphosphate reductase beta chain: G4D55_14710.
2) dADP <=> dATP. ATP + dADP <=> ADP + dATP (R01137, EC 2.7.4.6). Catalysed by nucleoside-diphosphate kinase: G4D55_15780.
3) New starting compound: GDP <=> dGDP. dGDP + Thioredoxin disulfide + H2O <=> GDP + Thioredoxin (R02019, EC 1.17.4.1). Catalysed by ribonucleoside-diphosphate reductase alpha chain: G4D55_14715; ribonucleoside-diphosphate reductase beta chain: G4D55_14710.
4) dGDP <=> dGTP. ATP + dGDP <=> ADP + dGTP (R01857, EC 2.7.4.6). Catalysed by nucleoside-diphosphate kinase: G4D55_15780.
5) New starting compound: CDP <=> dCDP. dCDP + Thioredoxin disulfide + H2O <=> Thioredoxin + CDP (R02024, EC 1.17.4.1). Catalysed by ribonucleoside-diphosphate reductase alpha chain: G4D55_14715; ribonucleoside-diphosphate reductase beta chain: G4D55_14710.
6) dCDP <=> dCTP. ATP + dCDP <=> ADP + dCTP (R02326, EC 2.7.4.6). Catalysed by nucleoside-diphosphate kinase: G4D55_15780.
7) New starting compound: UDP <=> dUDP. dUDP + Thioredoxin disulfide + H2O <=> Thioredoxin + UDP (R02018, EC 1.17.4.1). Catalysed by ribonucleoside-diphosphate reductase alpha chain: G4D55_14715; ribonucleoside-diphosphate reductase beta chain: G4D55_14710.
8) dUDP <=> dUTP. ATP + dUDP <=> ADP + dUTP (R02331, EC 2.7.4.6). Catalysed by nucleoside-diphosphate kinase: G4D55_15780.

UDP-MurNAc biosynthesis, Fru-6P => UDP-MurNAc (module M00995, complete in this genome)
1) D-Fructose 6-phosphate <=> D-Glucosamine 6-phosphate. L-Glutamine + D-Fructose 6-phosphate <=> L-Glutamate + D-Glucosamine 6-phosphate (R00768, EC 2.6.1.16). Catalysed by glutamine---fructose-6-phosphate transaminase (isomerizing): glmS (G4D55_03295).
2) D-Glucosamine 6-phosphate <=> alpha-D-Glucosamine 1-phosphate. alpha-D-Glucosamine 1-phosphate <=> D-Glucosamine 6-phosphate (R02060, EC 5.4.2.10). Catalysed by phosphoglucosamine mutase: G4D55_14920.
3) alpha-D-Glucosamine 1-phosphate <=> N-Acetyl-alpha-D-glucosamine 1-phosphate. Acetyl-CoA + alpha-D-Glucosamine 1-phosphate <=> CoA + N-Acetyl-alpha-D-glucosamine 1-phosphate (R05332, EC 2.3.1.157). Catalysed by bifunctional UDP-N-acetylglucosamine pyrophosphorylase / glucosamine-1-phosphate N-acetyltransferase: glmU (G4D55_00655).
4) N-Acetyl-alpha-D-glucosamine 1-phosphate <=> UDP-N-acetyl-alpha-D-glucosamine. UTP + N-Acetyl-alpha-D-glucosamine 1-phosphate <=> Diphosphate + UDP-N-acetyl-alpha-D-glucosamine (R00416, EC 2.7.7.23). Catalysed by bifunctional UDP-N-acetylglucosamine pyrophosphorylase / glucosamine-1-phosphate N-acetyltransferase: glmU.
5) UDP-N-acetyl-alpha-D-glucosamine <=> UDP-N-acetyl-3-(1-carboxyvinyl)-D-glucosamine. Phosphoenolpyruvate + UDP-N-acetyl-alpha-D-glucosamine <=> UDP-N-acetyl-3-(1-carboxyvinyl)-D-glucosamine + Orthophosphate (R00660, EC 2.5.1.7). Catalysed by UDP-N-acetylglucosamine 1-carboxyvinyltransferase: G4D55_00765.
6) UDP-N-acetyl-3-(1-carboxyvinyl)-D-glucosamine <=> UDP-N-acetylmuramate. UDP-N-acetylmuramate + NAD+ <=> UDP-N-acetyl-3-(1-carboxyvinyl)-D-glucosamine + NADH + H+ (R03191, EC 1.3.1.98). Catalysed by UDP-N-acetylmuramate dehydrogenase: murB (G4D55_11965), murB (G4D55_12390). Alternatively: UDP-N-acetylmuramate + NADP+ <=> UDP-N-acetyl-3-(1-carboxyvinyl)-D-glucosamine + NADPH + H+ (R03192, EC 1.3.1.98). Catalysed by UDP-N-acetylmuramate dehydrogenase: murB.

Tryptophan biosynthesis, chorismate => tryptophan (module M00023, complete in this genome)
1) Chorismate <=> Anthranilate. Chorismate + Ammonia <=> Anthranilate + Pyruvate + H2O (R00985, EC 4.1.3.27). Catalysed by anthranilate synthase component I: G4D55_17370; anthranilate synthase component II: G4D55_17375. Alternatively: Chorismate + L-Glutamine <=> Anthranilate + Pyruvate + L-Glutamate (R00986, EC 4.1.3.27). Catalysed by anthranilate synthase component I: G4D55_17370; anthranilate synthase component II: G4D55_17375.
2) Anthranilate <=> N-(5-Phospho-D-ribosyl)anthranilate. N-(5-Phospho-D-ribosyl)anthranilate + Diphosphate <=> Anthranilate + 5-Phospho-alpha-D-ribose 1-diphosphate (R01073, EC 2.4.2.18). Catalysed by anthranilate phosphoribosyltransferase: trpD (G4D55_17380).
3) N-(5-Phospho-D-ribosyl)anthranilate <=> 1-(2-Carboxyphenylamino)-1-deoxy-D-ribulose 5-phosphate (R03509, EC 5.3.1.24). Catalysed by phosphoribosylanthranilate isomerase: G4D55_17390.
4) 1-(2-Carboxyphenylamino)-1-deoxy-D-ribulose 5-phosphate <=> Indoleglycerol phosphate. 1-(2-Carboxyphenylamino)-1-deoxy-D-ribulose 5-phosphate <=> Indoleglycerol phosphate + CO2 + H2O (R03508, EC 4.1.1.48). Catalysed by indole-3-glycerol phosphate synthase: trpC (G4D55_17385).
5) Indoleglycerol phosphate <=> L-Tryptophan. L-Serine + Indoleglycerol phosphate <=> L-Tryptophan + D-Glyceraldehyde 3-phosphate + H2O (R02722, EC 4.2.1.20). Catalysed by tryptophan synthase alpha chain: G4D55_17400; tryptophan synthase beta chain: trpB (G4D55_17395).

Threonine biosynthesis, aspartate => homoserine => threonine (module M00018, complete in this genome)
1) L-Aspartate <=> 4-Phospho-L-aspartate. Reaction R00480 (G4D55_01865, G4D55_05310, G4D55_16140), as in step 1 of module M00527.
2) 4-Phospho-L-aspartate <=> L-Aspartate 4-semialdehyde. Reaction R02291 (G4D55_16145), as in step 2 of module M00527.
3) L-Aspartate 4-semialdehyde <=> L-Homoserine. L-Homoserine + NAD+ <=> L-Aspartate 4-semialdehyde + NADH + H+ (R01773, EC 1.1.1.3). Catalysed by homoserine dehydrogenase: G4D55_16135. Alternatively: L-Homoserine + NADP+ <=> L-Aspartate 4-semialdehyde + NADPH + H+ (R01775, EC 1.1.1.3). Catalysed by homoserine dehydrogenase: G4D55_16135.
4) L-Homoserine <=> O-Phospho-L-homoserine. ATP + L-Homoserine <=> ADP + O-Phospho-L-homoserine (R01771, EC 2.7.1.39). Catalysed by homoserine kinase: G4D55_16125.
5) O-Phospho-L-homoserine <=> L-Threonine. O-Phospho-L-homoserine + H2O <=> L-Threonine + Orthophosphate (R01466, EC 4.2.3.1). Catalysed by threonine synthase: G4D55_16130.

Ornithine biosynthesis, glutamate => ornithine (module M00028, complete in this genome)
1) L-Glutamate <=> N-Acetyl-L-glutamate. Acetyl-CoA + L-Glutamate <=> CoA + N-Acetyl-L-glutamate (R00259, EC 2.3.1.1). Catalysed by glutamate N-acetyltransferase / amino-acid N-acetyltransferase: argJ (G4D55_11755).
2) N-Acetyl-L-glutamate <=> N-Acetyl-L-glutamate 5-phosphate. ATP + N-Acetyl-L-glutamate <=> ADP + N-Acetyl-L-glutamate 5-phosphate (R02649, EC 2.7.2.8). Catalysed by acetylglutamate kinase: argB (G4D55_11750).
3) N-Acetyl-L-glutamate 5-phosphate <=> N-Acetyl-L-glutamate 5-semialdehyde. N-Acetyl-L-glutamate 5-semialdehyde + Orthophosphate + NADP+ <=> N-Acetyl-L-glutamate 5-phosphate + NADPH + H+ (R03443, EC 1.2.1.38). Catalysed by N-acetyl-gamma-glutamyl-phosphate reductase: G4D55_11760.
4) N-Acetyl-L-glutamate 5-semialdehyde <=> N-Acetylornithine. N-Acetylornithine + 2-Oxoglutarate <=> N-Acetyl-L-glutamate 5-semialdehyde + L-Glutamate (R02283, EC 2.6.1.11). Catalysed by acetylornithine/N-succinyldiaminopimelate aminotransferase: G4D55_11745.
5) N-Acetylornithine <=> L-Ornithine. N-Acetylornithine + L-Glutamate <=> L-Ornithine + N-Acetyl-L-glutamate (R02282, EC 2.3.1.35). Catalysed by glutamate N-acetyltransferase / amino-acid N-acetyltransferase: argJ.

Guanine ribonucleotide biosynthesis, IMP => GDP,GTP (module M00050, complete in this genome)
1) IMP <=> Xanthosine 5'-phosphate. IMP + NAD+ + H2O <=> Xanthosine 5'-phosphate + NADH + H+ (R01130, EC 1.1.1.205). Catalysed by IMP dehydrogenase: G4D55_03225.
2) Xanthosine 5'-phosphate <=> GMP. ATP + Xanthosine 5'-phosphate + Ammonia <=> AMP + Diphosphate + GMP (R01230, EC 6.3.5.2). Catalysed by GMP synthase (glutamine-hydrolysing): guaA (G4D55_06090), guaA (G4D55_09145). Alternatively: ATP + Xanthosine 5'-phosphate + L-Glutamine + H2O <=> AMP + Diphosphate + GMP + L-Glutamate (R01231, EC 6.3.5.2). Catalysed by GMP synthase (glutamine-hydrolysing): guaA.
3) GMP <=> GDP. ATP + GMP <=> ADP + GDP (R00332, EC 2.7.4.8). Catalysed by guanylate kinase: gmk (G4D55_03385), gmk (G4D55_08530).
4) GDP <=> GTP. ATP + GDP <=> ADP + GTP (R00330, EC 2.7.4.6). Catalysed by nucleoside-diphosphate kinase: G4D55_15780.

Pyrimidine ribonucleotide biosynthesis, UMP => UDP/UTP,CDP/CTP (module M00052, complete in this genome)
1) UMP <=> UDP. ATP + UMP <=> ADP + UDP (R00158, EC 2.7.4.22). Catalysed by uridylate kinase: G4D55_10230.
2) UDP <=> UTP. ATP + UDP <=> ADP + UTP (R00156, EC 2.7.4.6). Catalysed by nucleoside-diphosphate kinase: G4D55_15780.
3) UTP <=> CTP. ATP + UTP + Ammonia <=> ADP + Orthophosphate + CTP (R00571, EC 6.3.4.2). Catalysed by CTP synthase: G4D55_10790. Alternatively: ATP + UTP + L-Glutamine + H2O <=> ADP + Orthophosphate + CTP + L-Glutamate (R00573, EC 6.3.4.2). Catalysed by CTP synthase: G4D55_10790.
4) CTP <=> CDP. ATP + CDP <=> ADP + CTP (R00570, EC 2.7.4.6). Catalysed by nucleoside-diphosphate kinase: G4D55_15780.

Citrate cycle, first carbon oxidation, oxaloacetate => 2-oxoglutarate (module M00010, complete in this genome)
1) Oxaloacetate + Acetyl-CoA <=> Citrate. Citrate + CoA <=> Acetyl-CoA + H2O + Oxaloacetate (R00351, EC 2.3.3.1, 2.3.3.5). Catalysed by citrate synthase: G4D55_13960.
2) Citrate <=> Isocitrate. Citrate <=> cis-Aconitate + H2O (R01325, EC 4.2.1.3). Catalysed by aconitate hydratase: G4D55_13965. Then: Isocitrate <=> cis-Aconitate + H2O (R01900, EC 4.2.1.3). Catalysed by aconitate hydratase: G4D55_13965. Alternatively: Citrate <=> Isocitrate (R01324, EC 4.2.1.3). Catalysed by aconitate hydratase: G4D55_13965.
3) Isocitrate <=> 2-Oxoglutarate. Isocitrate + NAD+ <=> 2-Oxoglutarate + CO2 + NADH + H+ (R00709, EC 1.1.1.41). Catalysed by isocitrate dehydrogenase (NAD+): G4D55_13955.

NAD biosynthesis, aspartate => quinolinate => NAD (module M00115, complete in this genome)
1) L-Aspartate <=> Iminoaspartate. L-Aspartate + Oxygen <=> Iminoaspartate + Hydrogen peroxide (R00481, EC 1.4.3.16). Catalysed by L-aspartate oxidase: G4D55_00820.
2) Iminoaspartate <=> Quinolinate. Quinolinate + 2 H2O + Orthophosphate <=> Iminoaspartate + Glycerone phosphate (R04292, EC 2.5.1.72). Catalysed by quinolinate synthase: nadA (G4D55_00815).
3) Quinolinate <=> Nicotinate D-ribonucleotide. Nicotinate D-ribonucleotide + Diphosphate + CO2 <=> Quinolinate + 5-Phospho-alpha-D-ribose 1-diphosphate (R03348, EC 2.4.2.19). Catalysed by nicotinate-nucleotide pyrophosphorylase (carboxylating): nadC (G4D55_00825).
4) Nicotinate D-ribonucleotide <=> Deamino-NAD+. ATP + Nicotinate D-ribonucleotide <=> Diphosphate + Deamino-NAD+ (R03005, EC 2.7.7.18). Catalysed by nicotinate-nucleotide adenylyltransferase: nadD (G4D55_09910).
5) Deamino-NAD+ <=> NAD+. ATP + Deamino-NAD+ + L-Glutamine + H2O <=> AMP + Diphosphate + NAD+ + L-Glutamate (R00257, EC 6.3.5.1). Catalysed by NAD+ synthase (glutamine-hydrolysing): nadE (G4D55_07190), G4D55_07430.

Coenzyme A biosynthesis, pantothenate => CoA (module M00120, complete in this genome)
1) Pantothenate <=> D-4'-Phosphopantothenate. ATP + Pantothenate <=> ADP + D-4'-Phosphopantothenate (R03018, EC 2.7.1.33). Catalysed by type III pantothenate kinase: G4D55_14355.
2) D-4'-Phosphopantothenate <=> (R)-4'-Phosphopantothenoyl-L-cysteine. CTP + D-4'-Phosphopantothenate + L-Cysteine <=> CMP + Diphosphate + (R)-4'-Phosphopantothenoyl-L-cysteine (R04231, EC 6.3.2.5). Catalysed by phosphopantothenoylcysteine decarboxylase / phosphopantothenate---cysteine ligase: coaBC (G4D55_14350).
3) (R)-4'-Phosphopantothenoyl-L-cysteine <=> Pantetheine 4'-phosphate. (R)-4'-Phosphopantothenoyl-L-cysteine <=> Pantetheine 4'-phosphate + CO2 (R03269, EC 4.1.1.36). Catalysed by phosphopantothenoylcysteine decarboxylase / phosphopantothenate---cysteine ligase: coaBC.
4) Pantetheine 4'-phosphate <=> Dephospho-CoA. ATP + Pantetheine 4'-phosphate <=> Diphosphate + Dephospho-CoA (R03035, EC 2.7.7.3). Catalysed by pantetheine-phosphate adenylyltransferase: coaD (G4D55_09655).
5) Dephospho-CoA <=> CoA. ATP + Dephospho-CoA <=> ADP + CoA (R00130, EC 2.7.1.24). Catalysed by dephospho-CoA kinase: G4D55_08740.
